Pentose phosphate pathway in an organism or community that the file does not name
Subsystem of iEcun (maureencarey/paradigm), a genome-scale metabolic model of an organism or community that the file does not name. It holds 13 reactions and 2 genes.
The model file names no subsystems; reactions are grouped by the subsystem or pathway that their identifiers have in BiGG, VMH, KEGG or MetaCyc, so a group may be only a fragment of its pathway.

1. Ribose-5-phosphate isomerase (RPI), EC 5.3.1.6
   Alpha-D-Ribose 5-phosphate → D-Ribulose 5-phosphate  (cytoplasm)
   MetaNetX MNXR104084

2. Ribulose 5-phosphate 3-epimerase (RPE), EC 5.1.3.1
   D-Ribulose 5-phosphate → D-Xylulose 5-phosphate  (cytoplasm)
   Rhea 13679, 13677; KEGG R01529; MetaNetX MNXR104083

3. Transketolase (TKT1), EC 2.2.1.1
   Alpha-D-Ribose 5-phosphate + D-Xylulose 5-phosphate → Glyceraldehyde 3-phosphate + Sedoheptulose 7-phosphate  (cytoplasm)
   MetaNetX MNXR104868

4. Transaldolase (TALA), EC 2.2.1.2
   Glyceraldehyde 3-phosphate + Sedoheptulose 7-phosphate → D-Erythrose 4-phosphate + D-Fructose 6-phosphate  (cytoplasm)
   Genes: AEWD_101410
   Rhea 17053, 17056; KEGG R01827; MetaNetX MNXR104715

5. Transketolase (TKT2), EC 2.2.1.1
   D-Erythrose 4-phosphate + D-Xylulose 5-phosphate → D-Fructose 6-phosphate + Glyceraldehyde 3-phosphate  (cytoplasm)
   Rhea 27626, 27629; KEGG R01830; MetaNetX MNXR104869

6. Transaldolase (TAhc), EC 2.2.1.2
   Glyceraldehyde 3-phosphate + Sedoheptulose 7-phosphate → D-Erythrose 4-phosphate + Beta-D-Fructose 6-phosphate  (cytoplasm)
   Genes: AEWD_101410
   Rhea 17053, 17056; KEGG R01827; MetaNetX MNXR104715

7. Phosphofructokinase (s7p) (PFK_3), EC 2.7.1.11
   ATP + Sedoheptulose 7-phosphate → ADP + H+ + Sedoheptulose 1,7-bisphosphate  (cytoplasm)
   Rhea 31446, 31443; KEGG R01843; MetaNetX MNXR102510

8. Ribulose 5-Phosphate 3-Epimerase (RPEc)
   2 D-Ribulose 5-phosphate → 2 D-Xylulose 5-phosphate  (cytoplasm)

9. Glucose 6-phosphate dehydrogenase (G6PDH2r), EC 1.1.1.363, 1.1.1.49
   D-Glucose 6-phosphate + Nicotinamide adenine dinucleotide phosphate → 6-phospho-D-glucono-1,5-lactone + H+ + Nicotinamide adenine dinucleotide phosphate - reduced  (cytoplasm)
   Rhea 15841, 15843; KEGG R00835; MetaNetX MNXR99907

10. 6-phosphogluconolactonase (PGL), EC 3.1.1.31
   6-phospho-D-glucono-1,5-lactone + H2O → 6-Phospho-D-gluconate + H+  (cytoplasm)
   Genes: AEWD_040670
   Rhea 12559, 12558; KEGG R02035; MetaNetX MNXR102539

11. Phosphogluconate dehydrogenase (GND), EC 1.1.1.351, 1.1.1.44
   6-Phospho-D-gluconate + Nicotinamide adenine dinucleotide phosphate → CO2 + Nicotinamide adenine dinucleotide phosphate - reduced + D-Ribulose 5-phosphate  (cytoplasm)
   Rhea 10116, 10119; KEGG R01528; MetaNetX MNXR100389

12. 6-Phosphogluconolactonase (PGLc)
   3 6-phospho-D-glucono-1,5-lactone + 3 H2O → 3 6-Phospho-D-gluconate + 3 H+  (cytoplasm)

13. Glucose 6 phosphate isomerase (G6PI), EC 5.1.3.15, 5.3.1.9
   D-Glucose 6-phosphate → Beta D glucose 6 phosphate  (cytoplasm)
   MetaNetX MNXR99909

Genes: AEWD_040670, AEWD_101410